One subsystem of SRR9222132.asm1 (Gibbons-Lab/2021_microbiome_course_data), a genome-scale metabolic model of an organism or community that the file does not name: 6 reactions and 5 genes.
The model file names no subsystems; reactions are grouped by the subsystem or pathway that their identifiers have in BiGG, VMH, KEGG or MetaCyc, so a group may be only a fragment of its pathway.

1. Dihydrofolate:NAD+ oxidoreductase, EC 1.5.1.3
   Folate + H+ + NADH → 7,8-Dihydrofolate + NAD+  (cytosol)
   Genes: k141_112_48

2. Dihydroneopterin aldolase
   Dihydroneopterin → 2 Amino 4 hydroxy 6 hydroxymethyl 7 8 dihydropteridine + Glycolaldehyde  (cytosol)
   Genes: k141_122_119 or k141_122_120

3. Dihydropteroate synthase
   2 Amino 4 hydroxy 6 hydroxymethyl 7 8 dihydropteridine + 4-Aminobenzoate → Dihydropteroate + H2O  (cytosol)
   Genes: k141_122_122

4. PABB, EC 2.6.1.85
   Chorismate + Ammonium → 4-amino-4-deoxychorismate + H2O  (cytosol)
   Genes: k141_11_57

5. 5,6,7,8-Tetrahydrofolate:NAD+ oxidoreductase, EC 1.5.1.3
   Folate + 2 H+ + 2 NADH → 2 NAD+ + 5,6,7,8-Tetrahydrofolate  (cytosol)
   Genes: k141_112_48

6. 5,6,7,8-Tetrahydrofolate:NADP+ oxidoreductase, EC 1.5.1.3
   Folate + 2 H+ + 2 NADPH → 2 NADP+ + 5,6,7,8-Tetrahydrofolate  (cytosol)
   Genes: k141_112_48

Genes: k141_112_48, k141_122_119, k141_122_120, k141_122_122, k141_11_57

Subsystem: Folate biosynthesis